Lactobacillus plantarum strain RI-405 (Tjmoutinho/Lactobacillus): Terpenoid backbone biosynthesis
Organism: Lactiplantibacillus plantarum
9 reactions and 13 genes.
The model file names no subsystems; reactions are grouped by the subsystem or pathway that their identifiers have in BiGG, VMH, KEGG or MetaCyc, so a group may be only a fragment of its pathway.

reaction | equation | compartment | EC | gene rule | PMID
rxn01607_c: ATP:(R)-mevalonate 5-phosphotransferase | ATP + Mevalonic acid <=> ADP + H+ + 5-phosphomevalonate | cytosol | 2.7.1.36 | 1590_._363_._peg_._2337 or (1590_._363_._peg_._14 or 1590_._363_._peg_._2541 or 1590_._363_._peg_._3271) | -
rxn02322_c: ATP:(R)-5-phosphomevalonate phosphotransferase | ATP + H+ + 5-phosphomevalonate <=> ADP + 5-diphosphomevalonate | cytosol | 2.7.4.2 | 1590_._363_._peg_._2335 | -
rxn00829_c: ATP:(R)-5-diphosphomevalonate carboxy-lyase (adding ATP; isopentenyl-diphosphate-forming) | ATP + 5-diphosphomevalonate => ADP + Phosphate + CO2 + Isopentenyldiphosphate | cytosol | 4.1.1.33 | 1590_._363_._peg_._2336 | -
rxn01486_c: trans,trans-Farnesyl-diphosphate:isopentenyl-diphosphate farnesyltranstransferase | Isopentenyldiphosphate + Farnesyldiphosphate => PPi + H+ + Geranylgeranyl diphosphate | cytosol | 2.5.1.29 | (1590_._363_._peg_._542 or 1590_._363_._peg_._618) or 1590_._363_._peg_._543 | -
rxn00830_c: Isopentenyl-diphosphate delta3-delta2-isomerase | Isopentenyldiphosphate <=> DMAPP | cytosol | 5.3.3.2 | 1590_._363_._peg_._2334 | -
rxn01213_c: Dimethylallyl-diphosphate:isopentenyl-diphosphate | Isopentenyldiphosphate + DMAPP => PPi + H+ + Geranyldiphosphate | cytosol | 2.5.1.1 | 1590_._363_._peg_._672 | -
rxn01466_c: Geranyl-diphosphate:isopentenyl-diphosphate geranyltrans-transferase | Isopentenyldiphosphate + Geranyldiphosphate => PPi + H+ + Farnesyldiphosphate | cytosol | 2.5.1.10 | 1590_._363_._peg_._672 or 1590_._363_._peg_._672 | -
rxn09345_c: Undecaprenyl diphosphate synthase | 8 Isopentenyldiphosphate + Farnesyldiphosphate <=> 8 PPi + 8 H+ + Bactoprenyl diphosphate | cytosol | 2.5.1.31 | 1590_._363_._peg_._1422 | -
rxn01500_c: (R)-Mevalonate:NAD+ oxidoreductase (CoA-acetylating) | 2 NAD + CoA + Mevalonic acid <=> 2 NADH + 2 H+ + HMG-CoA | cytosol | 1.1.1.88 | 1590_._363_._peg_._2045 | -

Genes: 1590_._363_._peg_._542, 1590_._363_._peg_._618, 1590_._363_._peg_._543, 1590_._363_._peg_._2334, 1590_._363_._peg_._2336, 1590_._363_._peg_._2337, 1590_._363_._peg_._14, 1590_._363_._peg_._2541, 1590_._363_._peg_._3271, 1590_._363_._peg_._2045, 1590_._363_._peg_._672, 1590_._363_._peg_._2335, 1590_._363_._peg_._1422